Valine degradation in Listeria monocytogenes
Subsystem of Listeria_monocytogenes_FSL_J1-194_SEED_model (yw595/SEED), a genome-scale metabolic model of Listeria monocytogenes. It holds 3 reactions and 4 genes.

- Dihydrolipoamide + Isobutyryl-CoA <-> CoA + S-(2-Methylpropionyl)-dihydrolipoamide in the cytosol. 2-methylpropanoyl-CoA:enzyme N6-(dihydrolipoyl)lysine (EC 2.3.1.168), encoded by peg.1251.
- Lipoamide + 2-Methyl-1-hydroxypropyl-TPP <-> TPP + S-(2-Methylpropionyl)-dihydrolipoamide in the cytosol. rxn07431 (EC 1.2.4.4), encoded by (peg.1248 and peg.1249) or (peg.1248 and peg.1250).
- TPP + H+ + 3-Methyl-2-oxobutanoate -> CO2 + 2-Methyl-1-hydroxypropyl-TPP in the cytosol. rxn07430 (EC 1.2.4.4), encoded by (peg.1248 and peg.1249) or (peg.1248 and peg.1250).